One subsystem of Aliivibrio_sp_A2_bc49_testmultiplegenomes (TheMEMOLab/SalmonMicrobialGenomeAtlas_SMGA), a genome-scale metabolic model of an organism or community that the file does not name: 82 reactions and 25 genes.

- 10-methyl-3-hydroxy-dodecanoyl-ACP => 10-methyl-trans-dodec-2-enoyl-ACP + H2O in the cytosol. 10-methyl-3-hydroxy-dodecanoyl-ACP hydro-lyase, encoded by Aliivibrio_sp._A2_bc49__testmultiplegenomes.RAST.CDS.300 or Aliivibrio_sp._A2_bc49__testmultiplegenomes.RAST.CDS.1049.
- 11-methyl-3-hydroxy-dodecanoyl-ACP => 11-methyl-trans-dodec-2-enoyl-ACP + H2O in the cytosol. 11-methyl-3-hydroxy-dodecanoyl-ACP hydro-lyase, encoded by Aliivibrio_sp._A2_bc49__testmultiplegenomes.RAST.CDS.1049 or Aliivibrio_sp._A2_bc49__testmultiplegenomes.RAST.CDS.300.
- (R)-3-hydroxy-cis-dodec-5-enoyl-[acyl-carrier protein] => H2O + trans-3-cis-5-dodecenoyl-[acyl-carrier protein] in the cytosol. 3-hydroxyacyl-[acyl-carrier-protein] dehydratase (n-C12:1) (EC 4.2.1.61), encoded by Aliivibrio_sp._A2_bc49__testmultiplegenomes.RAST.CDS.1049 or Aliivibrio_sp._A2_bc49__testmultiplegenomes.RAST.CDS.300.
- 12-methyl-3-hydroxy-tetra-decanoyl-ACP => 12-methyl-trans-tetra-dec-2-enoyl-ACP + H2O in the cytosol. 12-methyl-3-hydroxy-tetra-decanoyl-ACP hydro-lyase, encoded by Aliivibrio_sp._A2_bc49__testmultiplegenomes.RAST.CDS.1049.
- 13-methyl-3-hydroxy-tetra-decanoyl-ACP => 13-methyl-trans-tetra-dec-2-enoyl-ACP + H2O in the cytosol. 13-methyl-3-hydroxy-tetra-decanoyl-ACP hydro-lyase, encoded by Aliivibrio_sp._A2_bc49__testmultiplegenomes.RAST.CDS.1049.
- (R)-3-hydroxy-cis-myristol-7-eoyl-[acyl-carrier protein] => H2O + trans-3-cis-7-myristoleoyl-[acyl-carrier protein] in the cytosol. 3-hydroxyacyl-[acyl-carrier-protein] dehydratase (n-C14:1) (EC 4.2.1.61), encoded by Aliivibrio_sp._A2_bc49__testmultiplegenomes.RAST.CDS.300 or Aliivibrio_sp._A2_bc49__testmultiplegenomes.RAST.CDS.1049.
- 14-methyl-3-hydroxy-hexa-decanoyl-ACP => 14-methyl-trans-hexa-dec-2-enoyl-ACP + H2O in the cytosol. 14-methyl-3-hydroxy-hexa-decanoyl-ACP hydro-lyase, encoded by Aliivibrio_sp._A2_bc49__testmultiplegenomes.RAST.CDS.300 or Aliivibrio_sp._A2_bc49__testmultiplegenomes.RAST.CDS.1049.
- 15-methyl-3-hydroxy-hexa-decanoyl-ACP => 15-methyl-trans-hexa-dec-2-enoyl-ACP + H2O in the cytosol. 15-methyl-3-hydroxy-hexa-decanoyl-ACP hydro-lyase, encoded by Aliivibrio_sp._A2_bc49__testmultiplegenomes.RAST.CDS.1049 or Aliivibrio_sp._A2_bc49__testmultiplegenomes.RAST.CDS.300.
- (R)-3-hydroxy-cis-palm-9-eoyl-[acyl-carrier protein] => H2O + trans-3-cis-9-palmitoleoyl-[acyl-carrier protein] in the cytosol. 3-hydroxyacyl-[acyl-carrier-protein] dehydratase (n-C16:1) (EC 4.2.1.61), encoded by Aliivibrio_sp._A2_bc49__testmultiplegenomes.RAST.CDS.1049.
- (R)-3-hydroxy-cis-vacc-11-enoyl-[acyl-carrier protein] => H2O + trans-3-cis-11-vacceoyl-[acyl-carrier protein] in the cytosol. 3-hydroxyacyl-[acyl-carrier-protein] dehydratase (n-C18:1) (EC 4.2.1.61), encoded by Aliivibrio_sp._A2_bc49__testmultiplegenomes.RAST.CDS.1049.
- 4-methyl-3-hydroxy-hexanoyl-ACP => 4-methyl-trans-hex-2-enoyl-ACP + H2O in the cytosol. 4-methyl-3-hydroxy-hexanoyl-ACP hydro-lyase, encoded by Aliivibrio_sp._A2_bc49__testmultiplegenomes.RAST.CDS.300 or Aliivibrio_sp._A2_bc49__testmultiplegenomes.RAST.CDS.1049.
- 5-methyl-3-hydroxy-hexanoyl-ACP => 5-methyl-trans-hex-2-enoyl-ACP + H2O in the cytosol. 5-methyl-3-hydroxy-hexanoyl-ACP hydro-lyase, encoded by Aliivibrio_sp._A2_bc49__testmultiplegenomes.RAST.CDS.300 or Aliivibrio_sp._A2_bc49__testmultiplegenomes.RAST.CDS.1049.
- 6-methyl-3-hydroxy-octanoyl-ACP => 6-methyl-trans-oct-2-enoyl-ACP + H2O in the cytosol. 6-methyl-3-hydroxy-octanoyl-ACP hydro-lyase, encoded by Aliivibrio_sp._A2_bc49__testmultiplegenomes.RAST.CDS.1049.
- 7-methyl-3-hydroxy-octanoyl-ACP => 7-methyl-trans-oct-2-enoyl-ACP + H2O in the cytosol. 7-methyl-3-hydroxy-octanoyl-ACP hydro-lyase, encoded by Aliivibrio_sp._A2_bc49__testmultiplegenomes.RAST.CDS.300 or Aliivibrio_sp._A2_bc49__testmultiplegenomes.RAST.CDS.1049.
- 8-methyl-3-hydroxy-decanoyl-ACP => 8-methyl-trans-dec-2-enoyl-ACP + H2O in the cytosol. 8-methyl-3-hydroxy-decanoyl-ACP hydro-lyase, encoded by Aliivibrio_sp._A2_bc49__testmultiplegenomes.RAST.CDS.1049.
- 9-methyl-3-hydroxy-decanoyl-ACP => 9-methyl-trans-dec-2-enoyl-ACP + H2O in the cytosol. 9-methyl-3-hydroxy-decanoyl-ACP hydro-lyase, encoded by Aliivibrio_sp._A2_bc49__testmultiplegenomes.RAST.CDS.1049.
- FAD + Hexanoyl-CoA (n-C6:0CoA) <=> FADH2 + trans-Hex-2-enoyl-CoA in the cytosol. acyl-CoA dehydrogenase (hexanoyl-CoA) (EC 1.3.99.3), encoded by Aliivibrio_sp._A2_bc49__testmultiplegenomes.RAST.CDS.318.
- (S)-3-Hydroxyhexanoyl-CoA <=> H2O + trans-Hex-2-enoyl-CoA in the cytosol. 3-hydroxyacyl-CoA dehydratase (3-hydroxyhexanoyl-CoA) (EC 4.2.1.17, 4.2.1.74), encoded by Aliivibrio_sp._A2_bc49__testmultiplegenomes.RAST.CDS.2411 or Aliivibrio_sp._A2_bc49__testmultiplegenomes.RAST.CDS.3972 or Aliivibrio_sp._A2_bc49__testmultiplegenomes.RAST.CDS.444 or Aliivibrio_sp._A2_bc49__testmultiplegenomes.RAST.CDS.445.
- FAD + Octanoyl-CoA (n-C8:0CoA) <=> FADH2 + trans-Oct-2-enoyl-CoA in the cytosol. acyl-CoA dehydrogenase (octanoyl-CoA) (EC 1.3.3.6, 1.3.8.7, 1.3.8.8), encoded by Aliivibrio_sp._A2_bc49__testmultiplegenomes.RAST.CDS.318.
- (S)-3-Hydroxyoctanoyl-CoA <=> H2O + trans-Oct-2-enoyl-CoA in the cytosol. 3-hydroxyacyl-CoA dehydratase (3-hydroxyoctanoyl-CoA) (EC 4.2.1.17, 4.2.1.74), encoded by Aliivibrio_sp._A2_bc49__testmultiplegenomes.RAST.CDS.444 or Aliivibrio_sp._A2_bc49__testmultiplegenomes.RAST.CDS.445 or Aliivibrio_sp._A2_bc49__testmultiplegenomes.RAST.CDS.3972 or Aliivibrio_sp._A2_bc49__testmultiplegenomes.RAST.CDS.2411.
- Decanoyl-CoA (n-C10:0CoA) + FAD <=> trans-Dec-2-enoyl-CoA + FADH2 in the cytosol. acyl-CoA dehydrogenase (decanoyl-CoA) (EC 1.3.99.3), encoded by Aliivibrio_sp._A2_bc49__testmultiplegenomes.RAST.CDS.318.
- (S)-3-Hydroxydecanoyl-CoA <=> trans-Dec-2-enoyl-CoA + H2O in the cytosol. 3-hydroxyacyl-CoA dehydratase (3-hydroxydecanoyl-CoA) (EC 4.2.1.17, 4.2.1.74), encoded by Aliivibrio_sp._A2_bc49__testmultiplegenomes.RAST.CDS.444 or Aliivibrio_sp._A2_bc49__testmultiplegenomes.RAST.CDS.445 or Aliivibrio_sp._A2_bc49__testmultiplegenomes.RAST.CDS.2411 or Aliivibrio_sp._A2_bc49__testmultiplegenomes.RAST.CDS.3972.
- 2-Methylprop-2-enoyl-CoA + H2O => (S)-3-Hydroxyisobutyryl-CoA in the cytosol. 3-hydroxyacyl-CoA dehydratase (3-hydroxyisobutyryl-CoA) (EC 4.2.1.17), encoded by Aliivibrio_sp._A2_bc49__testmultiplegenomes.RAST.CDS.3972 or Aliivibrio_sp._A2_bc49__testmultiplegenomes.RAST.CDS.2411 or Aliivibrio_sp._A2_bc49__testmultiplegenomes.RAST.CDS.444 or Aliivibrio_sp._A2_bc49__testmultiplegenomes.RAST.CDS.445.
- (S)-3-Hydroxydodecanoyl-CoA <=> trans-Dodec-2-enoyl-CoA + H2O in the cytosol. 3-hydroxyacyl-CoA dehydratase (3-hydroxydodecanoyl-CoA) (EC 4.2.1.17, 4.2.1.74), encoded by Aliivibrio_sp._A2_bc49__testmultiplegenomes.RAST.CDS.444 or Aliivibrio_sp._A2_bc49__testmultiplegenomes.RAST.CDS.445 or Aliivibrio_sp._A2_bc49__testmultiplegenomes.RAST.CDS.2411 or Aliivibrio_sp._A2_bc49__testmultiplegenomes.RAST.CDS.3972.
- (S)-3-Hydroxytetradecanoyl-CoA <=> H2O + trans-Tetradec-2-enoyl-CoA in the cytosol. 3-hydroxyacyl-CoA dehydratase (3-hydroxytetradecanoyl-CoA) (EC 4.2.1.17, 4.2.1.74), encoded by Aliivibrio_sp._A2_bc49__testmultiplegenomes.RAST.CDS.445 or Aliivibrio_sp._A2_bc49__testmultiplegenomes.RAST.CDS.444 or Aliivibrio_sp._A2_bc49__testmultiplegenomes.RAST.CDS.2411 or Aliivibrio_sp._A2_bc49__testmultiplegenomes.RAST.CDS.3972.
- FAD + Tetradecanoyl-CoA (n-C14:0CoA) <=> FADH2 + trans-Tetradec-2-enoyl-CoA in the cytosol. acyl-CoA dehydrogenase (tetradecanoyl-CoA) (EC 1.3.3.6, 1.3.8.7, 1.3.8.8), encoded by Aliivibrio_sp._A2_bc49__testmultiplegenomes.RAST.CDS.318.
- (S)-3-Hydroxyhexadecanoyl-CoA <=> H2O + trans-Hexadec-2-enoyl-CoA in the cytosol. 3-hydroxyacyl-CoA dehydratase (3-hydroxyhexadecanoyl-CoA) (EC 4.2.1.17, 4.2.1.74), encoded by Aliivibrio_sp._A2_bc49__testmultiplegenomes.RAST.CDS.444 or Aliivibrio_sp._A2_bc49__testmultiplegenomes.RAST.CDS.445 or Aliivibrio_sp._A2_bc49__testmultiplegenomes.RAST.CDS.3972 or Aliivibrio_sp._A2_bc49__testmultiplegenomes.RAST.CDS.2411.
- FAD + Palmitoyl-CoA (n-C16:0CoA) <=> FADH2 + trans-Hexadec-2-enoyl-CoA in the cytosol. acyl-CoA dehydrogenase (hexadecanoyl-CoA) (EC 1.3.3.6, 1.3.8.7, 1.3.8.8), encoded by Aliivibrio_sp._A2_bc49__testmultiplegenomes.RAST.CDS.318.
- 2-methylcrotonoyl-CoA(4-) + H2O <=> (2S,3S)-3-hydroxy-2-methylbutanoyl-CoA(4-) in the cytosol. 2-Methylprop-2-enoyl-CoA (2-Methylbut-2-enoyl-CoA), encoded by Aliivibrio_sp._A2_bc49__testmultiplegenomes.RAST.CDS.445 or Aliivibrio_sp._A2_bc49__testmultiplegenomes.RAST.CDS.444 or Aliivibrio_sp._A2_bc49__testmultiplegenomes.RAST.CDS.3972 or Aliivibrio_sp._A2_bc49__testmultiplegenomes.RAST.CDS.2411.
- (2S,3S)-3-hydroxy-2-methylbutanoyl-CoA(4-) + NAD+ <=> 2-methylacetoacetyl-CoA(4-) + H+ + NADH in the cytosol. 3-hydroxyacyl-CoA dehydrogenase (2-Methylacetoacetyl-CoA) (EC 1.1.1.178, 1.1.1.35), encoded by Aliivibrio_sp._A2_bc49__testmultiplegenomes.RAST.CDS.444 or Aliivibrio_sp._A2_bc49__testmultiplegenomes.RAST.CDS.445 or Aliivibrio_sp._A2_bc49__testmultiplegenomes.RAST.CDS.2411.
- ATP + CoA + tetradecanoate (n-C14:0) => AMP + Diphosphate + Tetradecanoyl-CoA (n-C14:0CoA) in the cytosol. Fatty-Acid- Coenzyme A Ligase (Tetradecanoate), encoded by Aliivibrio_sp._A2_bc49__testmultiplegenomes.RAST.CDS.12 or Aliivibrio_sp._A2_bc49__testmultiplegenomes.RAST.CDS.1868 or Aliivibrio_sp._A2_bc49__testmultiplegenomes.RAST.CDS.21 or Aliivibrio_sp._A2_bc49__testmultiplegenomes.RAST.CDS.563.
- ATP + CoA + Hexadecanoate (n-C16:0) => AMP + Palmitoyl-CoA (n-C16:0CoA) + Diphosphate in the cytosol. C160 Fatty Acid Activation, encoded by Aliivibrio_sp._A2_bc49__testmultiplegenomes.RAST.CDS.21 or Aliivibrio_sp._A2_bc49__testmultiplegenomes.RAST.CDS.563 or Aliivibrio_sp._A2_bc49__testmultiplegenomes.RAST.CDS.1868 or Aliivibrio_sp._A2_bc49__testmultiplegenomes.RAST.CDS.12.
- ATP + CoA + Hexadecenoate (n-C16:1) <=> AMP + Hexadecenoyl-CoA (n-C16:1CoA) + Diphosphate in the cytosol. Fatty-Acid- Coenzyme A Ligase (Hexadecenoate), encoded by Aliivibrio_sp._A2_bc49__testmultiplegenomes.RAST.CDS.1868 or Aliivibrio_sp._A2_bc49__testmultiplegenomes.RAST.CDS.563 or Aliivibrio_sp._A2_bc49__testmultiplegenomes.RAST.CDS.21 or Aliivibrio_sp._A2_bc49__testmultiplegenomes.RAST.CDS.12.
- ATP + CoA + octadecanoate (n-C18:0) => AMP + Diphosphate + Stearoyl-CoA (n-C18:0CoA) in the cytosol. C180 Fatty Acid Activation, encoded by Aliivibrio_sp._A2_bc49__testmultiplegenomes.RAST.CDS.1868 or Aliivibrio_sp._A2_bc49__testmultiplegenomes.RAST.CDS.563 or Aliivibrio_sp._A2_bc49__testmultiplegenomes.RAST.CDS.21 or Aliivibrio_sp._A2_bc49__testmultiplegenomes.RAST.CDS.12.
- ATP + CoA + octadecenoate (n-C18:1) => AMP + Octadecenoyl-CoA (n-C18:1CoA) + Diphosphate in the cytosol. C181 Fatty Acid Activation, encoded by Aliivibrio_sp._A2_bc49__testmultiplegenomes.RAST.CDS.12 or Aliivibrio_sp._A2_bc49__testmultiplegenomes.RAST.CDS.1868 or Aliivibrio_sp._A2_bc49__testmultiplegenomes.RAST.CDS.21 or Aliivibrio_sp._A2_bc49__testmultiplegenomes.RAST.CDS.563.
- ATP + CoA + Fatty acid (Anteiso-C15:0) <=> fa4coa,Anteiso-C15:0 CoA Anteisopentadecanoyl-CoA + AMP + Diphosphate in the cytosol. fatty-acid--CoA ligase (ANTEISO15), encoded by Aliivibrio_sp._A2_bc49__testmultiplegenomes.RAST.CDS.12 or Aliivibrio_sp._A2_bc49__testmultiplegenomes.RAST.CDS.563 or Aliivibrio_sp._A2_bc49__testmultiplegenomes.RAST.CDS.21 or Aliivibrio_sp._A2_bc49__testmultiplegenomes.RAST.CDS.1868.
- ATP + CoA + Fatty acid (Anteiso-C17:0) <=> fa12coa,Anteiso-C17:0 CoA Anteisoheptadecanoyl-CoA + AMP + Diphosphate in the cytosol. fatty-acid--CoA ligase (ANTEISO17), encoded by Aliivibrio_sp._A2_bc49__testmultiplegenomes.RAST.CDS.1868 or Aliivibrio_sp._A2_bc49__testmultiplegenomes.RAST.CDS.563 or Aliivibrio_sp._A2_bc49__testmultiplegenomes.RAST.CDS.21 or Aliivibrio_sp._A2_bc49__testmultiplegenomes.RAST.CDS.12.
- ATP + CoA + Fatty acid (Iso-C14:0) <=> AMP + fa1coa,Iso-C14:0 CoA Isotetradecanoyl-CoA + Diphosphate in the cytosol. fatty-acid--CoA ligase (ISO14), encoded by Aliivibrio_sp._A2_bc49__testmultiplegenomes.RAST.CDS.1868 or Aliivibrio_sp._A2_bc49__testmultiplegenomes.RAST.CDS.21 or Aliivibrio_sp._A2_bc49__testmultiplegenomes.RAST.CDS.563 or Aliivibrio_sp._A2_bc49__testmultiplegenomes.RAST.CDS.12.
- ATP + CoA + Fatty acid (Iso-C15:0) <=> AMP + fa3coa,Iso-C15:0 CoA Isopentadecanoyl-CoA + Diphosphate in the cytosol. fatty-acid--CoA ligase (ISO15), encoded by Aliivibrio_sp._A2_bc49__testmultiplegenomes.RAST.CDS.563 or Aliivibrio_sp._A2_bc49__testmultiplegenomes.RAST.CDS.21 or Aliivibrio_sp._A2_bc49__testmultiplegenomes.RAST.CDS.1868 or Aliivibrio_sp._A2_bc49__testmultiplegenomes.RAST.CDS.12.
- ATP + CoA + Fatty acid (iso-C16:0) <=> AMP + fa6coa,Iso-C16:0 CoA Isohexadecanoyl-CoA + Diphosphate in the cytosol. fatty-acid--CoA ligase (ISO16), encoded by Aliivibrio_sp._A2_bc49__testmultiplegenomes.RAST.CDS.1868 or Aliivibrio_sp._A2_bc49__testmultiplegenomes.RAST.CDS.21 or Aliivibrio_sp._A2_bc49__testmultiplegenomes.RAST.CDS.563 or Aliivibrio_sp._A2_bc49__testmultiplegenomes.RAST.CDS.12.
- ATP + CoA + Fatty acid (Iso-C17:0) <=> AMP + fa11coa, Iso-C17:0 CoA Isoheptadecanoyl-CoA + Diphosphate in the cytosol. fatty-acid--CoA ligase (ISO17), encoded by Aliivibrio_sp._A2_bc49__testmultiplegenomes.RAST.CDS.12 or Aliivibrio_sp._A2_bc49__testmultiplegenomes.RAST.CDS.563 or Aliivibrio_sp._A2_bc49__testmultiplegenomes.RAST.CDS.21 or Aliivibrio_sp._A2_bc49__testmultiplegenomes.RAST.CDS.1868.
- Acetoacetyl-CoA + H+ + NADH <=> (S)-3-hydroxybutanoyl-CoA(4-) + NAD+ in the cytosol. 3-hydroxyacyl-CoA dehydrogenase (acetoacetyl-CoA) (EC 1.1.1.35), encoded by (Aliivibrio_sp._A2_bc49__testmultiplegenomes.RAST.CDS.2411 or Aliivibrio_sp._A2_bc49__testmultiplegenomes.RAST.CDS.445 or Aliivibrio_sp._A2_bc49__testmultiplegenomes.RAST.CDS.444) or (Aliivibrio_sp._A2_bc49__testmultiplegenomes.RAST.CDS.445 or Aliivibrio_sp._A2_bc49__testmultiplegenomes.RAST.CDS.444 or Aliivibrio_sp._A2_bc49__testmultiplegenomes.RAST.CDS.2411 or Aliivibrio_sp._A2_bc49__testmultiplegenomes.RAST.CDS.3972).
- (S)-3-hydroxybutanoyl-CoA(4-) <=> crotonoyl-CoA(4-) + H2O in the cytosol. 3-hydroxyacyl-CoA dehydratase (3-hydroxybutanoyl-CoA) (EC 4.2.1.150, 4.2.1.17, 4.2.1.55), encoded by Aliivibrio_sp._A2_bc49__testmultiplegenomes.RAST.CDS.445 or Aliivibrio_sp._A2_bc49__testmultiplegenomes.RAST.CDS.444 or Aliivibrio_sp._A2_bc49__testmultiplegenomes.RAST.CDS.2411 or Aliivibrio_sp._A2_bc49__testmultiplegenomes.RAST.CDS.3972.
- 3-Oxohexanoyl-CoA + H+ + NADH <=> (S)-3-Hydroxyhexanoyl-CoA + NAD+ in the cytosol. 3-hydroxyacyl-CoA dehydrogenase (3-oxohexanoyl-CoA) (EC 1.1.1.211, 1.1.1.35), encoded by Aliivibrio_sp._A2_bc49__testmultiplegenomes.RAST.CDS.2411 or Aliivibrio_sp._A2_bc49__testmultiplegenomes.RAST.CDS.444 or Aliivibrio_sp._A2_bc49__testmultiplegenomes.RAST.CDS.445.
- (3S)-3-Hydroxyadipyl-CoA + NAD+ => H+ + NADH + 3-Oxoadipyl-CoA in the cytosol. 3-hydroxyadipyl-CoA dehydrogenase (NADH) (EC 1.1.1.157, 1.1.1.35), encoded by Aliivibrio_sp._A2_bc49__testmultiplegenomes.RAST.CDS.2411 or Aliivibrio_sp._A2_bc49__testmultiplegenomes.RAST.CDS.444 or Aliivibrio_sp._A2_bc49__testmultiplegenomes.RAST.CDS.445.
- Acetyl-ACP + H+ + Malonyl-[acyl-carrier protein] => acyl carrier protein + Acetoacetyl-ACP + CO2 in the cytosol. beta-ketoacyl-ACP synthase (EC 2.3.1.-, 2.3.1.179, 2.3.1.180), encoded by Aliivibrio_sp._A2_bc49__testmultiplegenomes.RAST.CDS.571 or Aliivibrio_sp._A2_bc49__testmultiplegenomes.RAST.CDS.1518 or Aliivibrio_sp._A2_bc49__testmultiplegenomes.RAST.CDS.525 or Aliivibrio_sp._A2_bc49__testmultiplegenomes.RAST.CDS.1521 or Aliivibrio_sp._A2_bc49__testmultiplegenomes.RAST.CDS.1534.
- acyl carrier protein + ATP + tetradecenoate (n-C14:1) => AMP + Diphosphate + cis-tetradec-7-enoyl-[acyl-carrier protein] (n-C14:1) in the cytosol. acyl-[acyl-carrier-protein] synthetase  (n-C14:1) (EC 6.2.1.20), encoded by Aliivibrio_sp._A2_bc49__testmultiplegenomes.RAST.CDS.1532 or Aliivibrio_sp._A2_bc49__testmultiplegenomes.RAST.CDS.1531 or Aliivibrio_sp._A2_bc49__testmultiplegenomes.RAST.CDS.524.
- acyl carrier protein + ATP + Hexadecanoate (n-C16:0) => AMP + Palmitoyl-ACP (n-C16:0ACP) + Diphosphate in the cytosol. acyl-[acyl-carrier-protein] synthetase  (n-C16:0) (EC 6.2.1.20), encoded by Aliivibrio_sp._A2_bc49__testmultiplegenomes.RAST.CDS.604.
- H+ + Malonyl-[acyl-carrier protein] + Palmitoyl-ACP (n-C16:0ACP) => 3-Oxooctadecanoyl-[acyl-carrier protein] + acyl carrier protein + CO2 in the cytosol. 3-oxoacyl-[acyl-carrier-protein] synthase (n-C18:0) (EC 2.3.1.41), encoded by Aliivibrio_sp._A2_bc49__testmultiplegenomes.RAST.CDS.571 or Aliivibrio_sp._A2_bc49__testmultiplegenomes.RAST.CDS.525 or Aliivibrio_sp._A2_bc49__testmultiplegenomes.RAST.CDS.1521 or Aliivibrio_sp._A2_bc49__testmultiplegenomes.RAST.CDS.1534.
- 3-Oxooctadecanoyl-[acyl-carrier protein] + H+ + NADPH <=> (R)-3-Hydroxyoctadecanoyl-[acyl-carrier protein] + NADP+ in the cytosol. 3-oxoacyl-[acyl-carrier-protein] reductase (n-C18:0) (EC 1.1.1.100), encoded by Aliivibrio_sp._A2_bc49__testmultiplegenomes.RAST.CDS.523 or Aliivibrio_sp._A2_bc49__testmultiplegenomes.RAST.CDS.522.
- (R)-3-Hydroxyoctadecanoyl-[acyl-carrier protein] => H2O + trans-octadec-2-enoyl-[acyl-carrier protein] in the cytosol. 3-hydroxyacyl-[acyl-carrier-protein] dehydratase (n-C18:0) (EC 2.3.1.-, 4.2.1.-, 4.2.1.61), encoded by Aliivibrio_sp._A2_bc49__testmultiplegenomes.RAST.CDS.300.
- acyl carrier protein + ATP + Hexadecenoate (n-C16:1) => AMP + cis-hexadec-9-enoyl-[acyl-carrier protein] (n-C16:1) + Diphosphate in the cytosol. acyl-[acyl-carrier-protein] synthetase  (n-C16:1), encoded by Aliivibrio_sp._A2_bc49__testmultiplegenomes.RAST.CDS.604 or (Aliivibrio_sp._A2_bc49__testmultiplegenomes.RAST.CDS.1532 or Aliivibrio_sp._A2_bc49__testmultiplegenomes.RAST.CDS.524 or Aliivibrio_sp._A2_bc49__testmultiplegenomes.RAST.CDS.1531).
- acyl carrier protein + ATP + laurate => AMP + Dodecanoyl-ACP (n-C12:0ACP) + Diphosphate in the cytosol. acyl-[acyl-carrier-protein] synthetase  (n-C12:0) (EC 6.2.1.), encoded by (Aliivibrio_sp._A2_bc49__testmultiplegenomes.RAST.CDS.1532 or Aliivibrio_sp._A2_bc49__testmultiplegenomes.RAST.CDS.524 or Aliivibrio_sp._A2_bc49__testmultiplegenomes.RAST.CDS.1531) or Aliivibrio_sp._A2_bc49__testmultiplegenomes.RAST.CDS.604.
- Dodecanoyl-ACP (n-C12:0ACP) + H+ + Malonyl-[acyl-carrier protein] => 3-Oxotetradecanoyl-[acyl-carrier protein] + acyl carrier protein + CO2 in the cytosol. 3-oxoacyl-[acyl-carrier-protein] synthase (n-C14:0) (EC 2.3.1.86), encoded by Aliivibrio_sp._A2_bc49__testmultiplegenomes.RAST.CDS.571 or Aliivibrio_sp._A2_bc49__testmultiplegenomes.RAST.CDS.525 or Aliivibrio_sp._A2_bc49__testmultiplegenomes.RAST.CDS.1521 or Aliivibrio_sp._A2_bc49__testmultiplegenomes.RAST.CDS.1534.
- 3-Oxotetradecanoyl-[acyl-carrier protein] + H+ + NADPH <=> (R)-3-Hydroxytetradecanoyl-[acyl-carrier protein] + NADP+ in the cytosol. 3-oxoacyl-[acyl-carrier-protein] reductase (n-C14:0) (EC 1.1.1.100, 2.3.1.-, 2.3.1.85), encoded by Aliivibrio_sp._A2_bc49__testmultiplegenomes.RAST.CDS.522 or Aliivibrio_sp._A2_bc49__testmultiplegenomes.RAST.CDS.523.
- (R)-3-Hydroxytetradecanoyl-[acyl-carrier protein] => H2O + trans-Tetradec-2-enoyl-[acyl-carrier protein] in the cytosol. 3-hydroxyacyl-[acyl-carrier-protein] dehydratase (n-C14:0) (EC 2.3.1.-, 2.3.1.85, 2.3.1.86), encoded by Aliivibrio_sp._A2_bc49__testmultiplegenomes.RAST.CDS.1049.
- H+ + NADH + trans-Tetradec-2-enoyl-[acyl-carrier protein] => Myristoyl-ACP (n-C14:0ACP) + NAD+ in the cytosol. enoyl-[acyl-carrier-protein] reductase (NADH) (n-C14:0) (EC 2.3.1.-), encoded by Aliivibrio_sp._A2_bc49__testmultiplegenomes.RAST.CDS.1473 or Aliivibrio_sp._A2_bc49__testmultiplegenomes.RAST.CDS.1474.
- H+ + Malonyl-[acyl-carrier protein] + Myristoyl-ACP (n-C14:0ACP) => 3-Oxohexadecanoyl-[acyl-carrier protein] + acyl carrier protein + CO2 in the cytosol. 3-oxoacyl-[acyl-carrier-protein] synthase (n-C16:0) (EC 2.3.1.86), encoded by Aliivibrio_sp._A2_bc49__testmultiplegenomes.RAST.CDS.571 or Aliivibrio_sp._A2_bc49__testmultiplegenomes.RAST.CDS.1518 or Aliivibrio_sp._A2_bc49__testmultiplegenomes.RAST.CDS.525 or Aliivibrio_sp._A2_bc49__testmultiplegenomes.RAST.CDS.1521 or Aliivibrio_sp._A2_bc49__testmultiplegenomes.RAST.CDS.1534.
- 3-Oxohexadecanoyl-[acyl-carrier protein] + H+ + NADPH <=> R-3-hydroxypalmitoyl-[acyl-carrier protein] + NADP+ in the cytosol. 3-oxoacyl-[acyl-carrier-protein] reductase (n-C16:0) (EC 1.1.1.100, 2.3.1.-, 2.3.1.85), encoded by Aliivibrio_sp._A2_bc49__testmultiplegenomes.RAST.CDS.1519 or (Aliivibrio_sp._A2_bc49__testmultiplegenomes.RAST.CDS.522 or Aliivibrio_sp._A2_bc49__testmultiplegenomes.RAST.CDS.523).
- R-3-hydroxypalmitoyl-[acyl-carrier protein] => H2O + trans-Hexadec-2-enoyl-[acyl-carrier protein] in the cytosol. 3-hydroxyacyl-[acyl-carrier-protein] dehydratase (n-C16:0) (EC 2.3.1.-, 2.3.1.85, 2.3.1.86), encoded by Aliivibrio_sp._A2_bc49__testmultiplegenomes.RAST.CDS.300 or Aliivibrio_sp._A2_bc49__testmultiplegenomes.RAST.CDS.1049.
- H+ + NADH + trans-Hexadec-2-enoyl-[acyl-carrier protein] => NAD+ + Palmitoyl-ACP (n-C16:0ACP) in the cytosol. enoyl-[acyl-carrier-protein] reductase (NADH) (n-C16:0) (EC 1.3.1.9), encoded by Aliivibrio_sp._A2_bc49__testmultiplegenomes.RAST.CDS.1474 or Aliivibrio_sp._A2_bc49__testmultiplegenomes.RAST.CDS.1473.
- acyl carrier protein + ATP + Decanoate (n-C10:0) => AMP + Decanoyl-ACP (n-C10:0ACP) + Diphosphate in the cytosol. acyl-[acyl-carrier-protein] synthetase  (n-C10:0) (EC 6.2.1.20), encoded by Aliivibrio_sp._A2_bc49__testmultiplegenomes.RAST.CDS.604 or (Aliivibrio_sp._A2_bc49__testmultiplegenomes.RAST.CDS.1532 or Aliivibrio_sp._A2_bc49__testmultiplegenomes.RAST.CDS.524 or Aliivibrio_sp._A2_bc49__testmultiplegenomes.RAST.CDS.1531).
- Decanoyl-ACP (n-C10:0ACP) + H+ + Malonyl-[acyl-carrier protein] => 3-Oxododecanoyl-[acyl-carrier protein] + acyl carrier protein + CO2 in the cytosol. 3-oxoacyl-[acyl-carrier-protein] synthase (n-C12:0) (EC 2.3.1.86), encoded by Aliivibrio_sp._A2_bc49__testmultiplegenomes.RAST.CDS.571 or Aliivibrio_sp._A2_bc49__testmultiplegenomes.RAST.CDS.525 or Aliivibrio_sp._A2_bc49__testmultiplegenomes.RAST.CDS.1521 or Aliivibrio_sp._A2_bc49__testmultiplegenomes.RAST.CDS.1534.
- 3-Oxododecanoyl-[acyl-carrier protein] + H+ + NADPH <=> (R)-3-Hydroxydodecanoyl-[acyl-carrier protein] + NADP+ in the cytosol. 3-oxoacyl-[acyl-carrier-protein] reductase (n-C12:0) (EC 1.1.1.100, 2.3.1.-, 2.3.1.85), encoded by Aliivibrio_sp._A2_bc49__testmultiplegenomes.RAST.CDS.523 or Aliivibrio_sp._A2_bc49__testmultiplegenomes.RAST.CDS.522.
- (R)-3-Hydroxydodecanoyl-[acyl-carrier protein] => H2O + trans-Dodec-2-enoyl-[acyl-carrier protein] in the cytosol. 3-hydroxyacyl-[acyl-carrier-protein] dehydratase (n-C12:0) (EC 2.3.1.-, 2.3.1.85, 2.3.1.86), encoded by Aliivibrio_sp._A2_bc49__testmultiplegenomes.RAST.CDS.300 or Aliivibrio_sp._A2_bc49__testmultiplegenomes.RAST.CDS.1049.
- H+ + NADH + trans-Dodec-2-enoyl-[acyl-carrier protein] => Dodecanoyl-ACP (n-C12:0ACP) + NAD+ in the cytosol. enoyl-[acyl-carrier-protein] reductase (NADH) (n-C12:0) (EC 2.3.1.-), encoded by Aliivibrio_sp._A2_bc49__testmultiplegenomes.RAST.CDS.1474 or Aliivibrio_sp._A2_bc49__testmultiplegenomes.RAST.CDS.1473.
- acyl carrier protein + ATP + octanoate (n-C8:0) => AMP + Octanoyl-ACP (n-C8:0ACP) + Diphosphate in the cytosol. acyl-[acyl-carrier-protein] synthetase  (n-C8:0) (EC 6.2.1.), encoded by Aliivibrio_sp._A2_bc49__testmultiplegenomes.RAST.CDS.604.
- H+ + Malonyl-[acyl-carrier protein] + Octanoyl-ACP (n-C8:0ACP) => 3-Oxodecanoyl-[acyl-carrier protein] + acyl carrier protein + CO2 in the cytosol. 3-oxoacyl-[acyl-carrier-protein] synthase (n-C10:0) (EC 2.3.1.86), encoded by Aliivibrio_sp._A2_bc49__testmultiplegenomes.RAST.CDS.571 or Aliivibrio_sp._A2_bc49__testmultiplegenomes.RAST.CDS.525 or Aliivibrio_sp._A2_bc49__testmultiplegenomes.RAST.CDS.1521 or Aliivibrio_sp._A2_bc49__testmultiplegenomes.RAST.CDS.1534.
- 3-Oxodecanoyl-[acyl-carrier protein] + H+ + NADPH <=> (R)-3-Hydroxydecanoyl-[acyl-carrier protein] + NADP+ in the cytosol. 3-oxoacyl-[acyl-carrier-protein] reductase (n-C10:0) (EC 1.1.1.100, 2.3.1.-, 2.3.1.85), encoded by Aliivibrio_sp._A2_bc49__testmultiplegenomes.RAST.CDS.1519 or (Aliivibrio_sp._A2_bc49__testmultiplegenomes.RAST.CDS.522 or Aliivibrio_sp._A2_bc49__testmultiplegenomes.RAST.CDS.523).
- (R)-3-Hydroxydecanoyl-[acyl-carrier protein] => H2O + trans-Dec-2-enoyl-[acyl-carrier protein] in the cytosol. 3-hydroxyacyl-[acyl-carrier-protein] dehydratase (n-C10:0) (EC 2.3.1.-, 2.3.1.85, 2.3.1.86), encoded by Aliivibrio_sp._A2_bc49__testmultiplegenomes.RAST.CDS.1049.
- H+ + NADH + trans-Dec-2-enoyl-[acyl-carrier protein] => Decanoyl-ACP (n-C10:0ACP) + NAD+ in the cytosol. enoyl-[acyl-carrier-protein] reductase (NADH) (n-C10:0) (EC 2.3.1.-), encoded by Aliivibrio_sp._A2_bc49__testmultiplegenomes.RAST.CDS.1473 or Aliivibrio_sp._A2_bc49__testmultiplegenomes.RAST.CDS.1474.
- Acetoacetyl-ACP + H+ + NADPH <=> (3R)-3-Hydroxyacyl-[acyl-carrier protein] + NADP+ in the cytosol. 3-oxoacyl-[acyl-carrier-protein] reductase (n-C4:0) (EC 1.1.1.100), encoded by Aliivibrio_sp._A2_bc49__testmultiplegenomes.RAST.CDS.1519 or (Aliivibrio_sp._A2_bc49__testmultiplegenomes.RAST.CDS.522 or Aliivibrio_sp._A2_bc49__testmultiplegenomes.RAST.CDS.523).
- (3R)-3-Hydroxyacyl-[acyl-carrier protein] => But-2-enoyl-[acyl-carrier protein] + H2O in the cytosol. 3-hydroxyacyl-[acyl-carrier-protein] dehydratase (n-C4:0) (EC 4.2.1.58), encoded by Aliivibrio_sp._A2_bc49__testmultiplegenomes.RAST.CDS.1049.
- But-2-enoyl-[acyl-carrier protein] + H+ + NADH => Butyryl-ACP (n-C4:0ACP) + NAD+ in the cytosol. enoyl-[acyl-carrier-protein] reductase (NADH) (n-C4:0) (EC 2.3.1.-), encoded by Aliivibrio_sp._A2_bc49__testmultiplegenomes.RAST.CDS.1474 or Aliivibrio_sp._A2_bc49__testmultiplegenomes.RAST.CDS.1473.
- Butyryl-ACP (n-C4:0ACP) + H+ + Malonyl-[acyl-carrier protein] => 3-Oxohexanoyl-[acyl-carrier protein] + acyl carrier protein + CO2 in the cytosol. 3-oxoacyl-[acyl-carrier-protein] synthase (n-C6:0) (EC 2.3.1.86), encoded by Aliivibrio_sp._A2_bc49__testmultiplegenomes.RAST.CDS.571 or Aliivibrio_sp._A2_bc49__testmultiplegenomes.RAST.CDS.1518 or Aliivibrio_sp._A2_bc49__testmultiplegenomes.RAST.CDS.525 or Aliivibrio_sp._A2_bc49__testmultiplegenomes.RAST.CDS.1521 or Aliivibrio_sp._A2_bc49__testmultiplegenomes.RAST.CDS.1534.
- 3-Oxohexanoyl-[acyl-carrier protein] + H+ + NADPH <=> (R)-3-Hydroxyhexanoyl-[acyl-carrier protein] + NADP+ in the cytosol. 3-oxoacyl-[acyl-carrier-protein] reductase (n-C6:0) (EC 1.1.1.100, 2.3.1.-, 2.3.1.85), encoded by Aliivibrio_sp._A2_bc49__testmultiplegenomes.RAST.CDS.1519 or (Aliivibrio_sp._A2_bc49__testmultiplegenomes.RAST.CDS.522 or Aliivibrio_sp._A2_bc49__testmultiplegenomes.RAST.CDS.523).
- (R)-3-Hydroxyhexanoyl-[acyl-carrier protein] => H2O + trans-Hex-2-enoyl-[acyl-carrier protein] in the cytosol. 3-hydroxyacyl-[acyl-carrier-protein] dehydratase (n-C6:0) (EC 2.3.1.-, 2.3.1.85, 2.3.1.86), encoded by Aliivibrio_sp._A2_bc49__testmultiplegenomes.RAST.CDS.300 or Aliivibrio_sp._A2_bc49__testmultiplegenomes.RAST.CDS.1049.
- H+ + NADH + trans-Hex-2-enoyl-[acyl-carrier protein] => Hexanoyl-ACP (n-C6:0ACP) + NAD+ in the cytosol. enoyl-[acyl-carrier-protein] reductase (NADH) (n-C6:0) (EC 2.3.1.-), encoded by Aliivibrio_sp._A2_bc49__testmultiplegenomes.RAST.CDS.1474 or Aliivibrio_sp._A2_bc49__testmultiplegenomes.RAST.CDS.1473.
- H+ + Hexanoyl-ACP (n-C6:0ACP) + Malonyl-[acyl-carrier protein] => 3-Oxooctanoyl-[acyl-carrier protein] + acyl carrier protein + CO2 in the cytosol. 3-oxoacyl-[acyl-carrier-protein] synthase (n-C8:0) (EC 2.3.1.86), encoded by Aliivibrio_sp._A2_bc49__testmultiplegenomes.RAST.CDS.571 or Aliivibrio_sp._A2_bc49__testmultiplegenomes.RAST.CDS.1518 or Aliivibrio_sp._A2_bc49__testmultiplegenomes.RAST.CDS.525 or Aliivibrio_sp._A2_bc49__testmultiplegenomes.RAST.CDS.1521 or Aliivibrio_sp._A2_bc49__testmultiplegenomes.RAST.CDS.1534.
- 3-Oxooctanoyl-[acyl-carrier protein] + H+ + NADPH <=> (R)-3-Hydroxyoctanoyl-[acyl-carrier protein] + NADP+ in the cytosol. 3-oxoacyl-[acyl-carrier-protein] reductase (n-C8:0) (EC 1.1.1.100, 2.3.1.-, 2.3.1.85), encoded by Aliivibrio_sp._A2_bc49__testmultiplegenomes.RAST.CDS.1519 or (Aliivibrio_sp._A2_bc49__testmultiplegenomes.RAST.CDS.523 or Aliivibrio_sp._A2_bc49__testmultiplegenomes.RAST.CDS.522).
- (R)-3-Hydroxyoctanoyl-[acyl-carrier protein] => H2O + trans-Oct-2-enoyl-[acyl-carrier protein] in the cytosol. 3-hydroxyacyl-[acyl-carrier-protein] dehydratase (n-C8:0) (EC 2.3.1.-, 2.3.1.85, 2.3.1.86), encoded by Aliivibrio_sp._A2_bc49__testmultiplegenomes.RAST.CDS.300 or Aliivibrio_sp._A2_bc49__testmultiplegenomes.RAST.CDS.1049.
- H+ + NADH + trans-Oct-2-enoyl-[acyl-carrier protein] => NAD+ + Octanoyl-ACP (n-C8:0ACP) in the cytosol. enoyl-[acyl-carrier-protein] reductase (NADH) (n-C8:0) (EC 2.3.1.-), encoded by Aliivibrio_sp._A2_bc49__testmultiplegenomes.RAST.CDS.1473 or Aliivibrio_sp._A2_bc49__testmultiplegenomes.RAST.CDS.1474.

Genes: Aliivibrio_sp._A2_bc49__testmultiplegenomes.RAST.CDS.1049, Aliivibrio_sp._A2_bc49__testmultiplegenomes.RAST.CDS.300, Aliivibrio_sp._A2_bc49__testmultiplegenomes.RAST.CDS.1519, Aliivibrio_sp._A2_bc49__testmultiplegenomes.RAST.CDS.522, Aliivibrio_sp._A2_bc49__testmultiplegenomes.RAST.CDS.523, Aliivibrio_sp._A2_bc49__testmultiplegenomes.RAST.CDS.571, Aliivibrio_sp._A2_bc49__testmultiplegenomes.RAST.CDS.525, Aliivibrio_sp._A2_bc49__testmultiplegenomes.RAST.CDS.1521, Aliivibrio_sp._A2_bc49__testmultiplegenomes.RAST.CDS.1534, Aliivibrio_sp._A2_bc49__testmultiplegenomes.RAST.CDS.1518, Aliivibrio_sp._A2_bc49__testmultiplegenomes.RAST.CDS.1532, Aliivibrio_sp._A2_bc49__testmultiplegenomes.RAST.CDS.1531, Aliivibrio_sp._A2_bc49__testmultiplegenomes.RAST.CDS.524, Aliivibrio_sp._A2_bc49__testmultiplegenomes.RAST.CDS.604, Aliivibrio_sp._A2_bc49__testmultiplegenomes.RAST.CDS.318, Aliivibrio_sp._A2_bc49__testmultiplegenomes.RAST.CDS.1473, Aliivibrio_sp._A2_bc49__testmultiplegenomes.RAST.CDS.1474, Aliivibrio_sp._A2_bc49__testmultiplegenomes.RAST.CDS.445, Aliivibrio_sp._A2_bc49__testmultiplegenomes.RAST.CDS.444, Aliivibrio_sp._A2_bc49__testmultiplegenomes.RAST.CDS.2411, Aliivibrio_sp._A2_bc49__testmultiplegenomes.RAST.CDS.3972, Aliivibrio_sp._A2_bc49__testmultiplegenomes.RAST.CDS.12, Aliivibrio_sp._A2_bc49__testmultiplegenomes.RAST.CDS.1868, Aliivibrio_sp._A2_bc49__testmultiplegenomes.RAST.CDS.21, Aliivibrio_sp._A2_bc49__testmultiplegenomes.RAST.CDS.563

Subsystem: Fatty acid synthesis